AGORA2 Escherichia coli 5905: Tryptophan metabolism
Organism: Escherichia coli 5905
18 reactions and 23 genes.

1. 5-Hydroxy-L-Tryptophan Decarboxy-Lyase, EC 4.1.1.28
   5-hydroxy-L-tryptophan + H+ → CO2 + Serotonin  (cytosol)
   Genes: WP_001005582.1 or BE22_RS01265

2. 5-Hydroxykynurenamine Decarboxy-Lyase, EC 4.1.1.28
   5-hydroxykynurenine + H+ → 5-Hydroxykynurenamine + CO2  (cytosol)
   Genes: WP_001005582.1 or BE22_RS01265

3. Acetyl Coenzyme A C-Acetyltransferase, EC 2.3.1.9
   2 Acetyl-CoA ⇌ Acetoacetyl-CoA + CoA  (cytosol)
   Genes: (BE22_RS09515 or BE22_RS01645) or (WP_000656027.1 or BE22_RS09515 or BE22_RS07020 or BE22_RS01645)

4. anthranilate synthase, EC 4.1.3.27
   chorismate + L-glutamine → anthranilate + L-glutamate + H+ + Pyruvate  (cytosol)
   Genes: 1005558.3.2069_2_5.peg or 1005558.3.2070_1.peg

5. anthranilate phosphoribosyltransferase, EC 2.4.2.18
   anthranilate + 5-Phospho-alpha-D-ribose 1-diphosphate → Diphosphate + N-(5-Phospho-D-ribosyl)anthranilate  (cytosol)
   Genes: 1005558.3.2069_2_5.peg

6. phosphoribosylanthranilate isomerase, EC 5.3.1.24
   N-(5-Phospho-D-ribosyl)anthranilate ⇌ 1-(2-Carboxyphenylamino)-1-deoxy-D-ribulose 5-phosphate  (cytosol)
   Genes: 1005558.3.2068_9_6.peg

7. indole-3-glycerol-phosphate synthase, EC 4.1.1.48
   1-(2-Carboxyphenylamino)-1-deoxy-D-ribulose 5-phosphate + H+ → C-(3-Indolyl)-glycerol 3-phosphate + CO2 + H2O  (cytosol)
   Genes: 1005558.3.2068_9_6.peg

8. tryptophan synthase (indoleglycerol phosphate), EC 4.2.1.20
   C-(3-Indolyl)-glycerol 3-phosphate + L-serine → Glyceraldehyde 3-phosphate + H2O + L-tryptophan  (cytosol)
   Genes: 1005558.3.2066_10.peg or 1005558.3.2067_11.peg

9. (1S,2R)-1-C-(indol-3-yl)glycerol 3-phosphate, EC 4.2.1.20
   C-(3-Indolyl)-glycerol 3-phosphate ⇌ Glyceraldehyde 3-phosphate + Indole  (cytosol)
   Genes: (BE22_RS16020 and BE22_RS16025) or BE22_RS22100

10. tryptophan synthase (indole), EC 4.2.1.122, 4.2.1.20
   Indole + L-serine → H2O + L-tryptophan  (cytosol)
   Genes: (BE22_RS16025 and BE22_RS16020) or BE22_RS22100

11. L-Tryptophan Decarboxy-Lyase, EC 4.1.1.28
   H+ + L-tryptophan → CO2 + Tryptamine  (cytosol)
   Genes: BE22_RS01265 or WP_001005582.1

12. Tryptophan 2-monooxygenase, EC 1.13.12.3
   O2 + L-tryptophan → CO2 + H2O + Indole-3-acetamide  (cytosol)

13. Tryptophanase (L-tryptophan) irreversible
   H2O + L-tryptophan → Indole + Ammonium + Pyruvate  (cytosol)

14. anthranilate synthase 2, EC 4.1.3.27
   chorismate + Ammonium → anthranilate + H2O + H+ + Pyruvate  (cytosol)
   Genes: (BE22_RS16010 and BE22_RS16005) or (WP_000052201.1 or BE22_RS22290)

15. 5-(2-Formylethyl)-4,6-dihydroxypicolinate: NADP+ Oxidoreductase
   5-(beta-Formylethyl)-4,6-dihydroxypicolinate + H2O + NADP+ ⇌ 5-(beta-Carboxyethyl)-4,6-dihydroxypicolinate + 2 H+ + NADPH  (cytosol)
   Genes: BE22_RS04000 or WP_000799956.1

16. 5-(2-Formylethyl)-4,6-dihydroxypicolinate: NAD+ Oxidoreductase
   5-(beta-Formylethyl)-4,6-dihydroxypicolinate + H2O + NAD+ ⇌ 5-(beta-Carboxyethyl)-4,6-dihydroxypicolinate + 2 H+ + NADH  (cytosol)
   Genes: WP_000799956.1 or BE22_RS04000

17. Catalase, EC 1.11.1.6
   2 3-hydroxyanthranilate + 4 O2 → Cinnavalininate + 2 Hydrogen peroxide + 4 H+ + 2 superoxide  (cytosol)
   Genes: BE22_RS13145 or BE22_RS01330

18. Picolinic Acid Decarboxylase, EC 4.1.1.45
   cis,cis-2-amino-3-(3-oxoprop-1-enyl)but-2-enedioate + H+ → 2-aminomuconate 6-semialdehyde(1-) + CO2  (cytosol)
   Genes: WP_001301499.1